Cardiolipin Biosynthesis CL(i-13:0/i-12:0/i-13:0/18:2(9Z,11Z)) (SMP0057010, PW057931)

Organism: Homo sapiens
Category: Disease

Summary
Cardiolipin (CL) is an important component of the inner mitochondrial membrane where it constitutes about 20% of the total lipid composition. It is essential for the optimal function of numerous enzymes that are involved in mitochondrial energy metabolism. (Wikipedia) Cardiolipin biosynthesis occurs mainly in the mitochondria, but there also exists an alternative synthesis route for CDP-diacylglycerol that takes place in the endoplasmic reticulum. This second route may supplement this pathway. All membrane-localized enzymes are coloured dark green in the image. First, dihydroxyacetone phosphate (or glycerone phosphate) from glycolysis is used by the cytosolic enzyme glycerol-3-phosphate dehydrogenase [NAD(+)] to synthesize sn-glycerol 3-phosphate. Second, the mitochondrial outer membrane enzyme glycerol-3-phosphate acyltransferase esterifies an acyl-group to the sn-1 position of sn-glycerol 3-phosphate to form 1-acyl-sn-glycerol 3-phosphate (lysophosphatidic acid or LPA). Third, the enzyme 1-acyl-sn-glycerol-3-phosphate acyltransferase converts LPA into phosphatidic acid (PA or 1,2-diacyl-sn-glycerol 3-phosphate) by esterifying an acyl-group to the sn-2 position of the glycerol backbone. PA is then transferred to the inner mitochondrial membrane to continue cardiolipin synthesis. Fourth, magnesium-dependent phosphatidate cytidylyltransferase catalyzes the conversion of PA into CDP-diacylglycerol. Fifth, CDP-diacylglycerol--glycerol-3-phosphate 3-phosphatidyltransferase synthesizes phosphatidylglycerophosphate (PGP). Sixth, phosphatidylglycerophosphatase and protein-tyrosine phosphatase dephosphorylates PGP to form phosphatidylglycerol (PG). Last, cardiolipin synthase catalyzes the synthesis of cardiolipin by transferring a phosphatidyl group from a second CDP-diacylglycerol to PG. It requires a divalent metal cation cofactor. Newly synthesized cardiolipins undergo remodeling, a process carried out by the enzyme tafazzin. A mutated tafazzin gene disrupts this post-synthetic remodeling and causes Barth syndrome (BTHS), an X-linked human disease (PMID: 16973164). BTHS patients seem to lack acyl specificity and consequently, many potential cardiolipin species can exist (PMID: 16226238).

Proteins
Phosphatidate cytidylyltransferase 2 (CDS2, O95674); Cardiolipin synthase (CRLS1, Q9UJA2); CDP-diacylglycerol--glycerol-3-phosphate 3-phosphatidyltransferase, mitochondrial (PGS1, Q32NB8); Glycerol-3-phosphate acyltransferase 1, mitochondrial (GPAM, Q9HCL2); Glycerol-3-phosphate dehydrogenase [NAD(+)], cytoplasmic (GPD1, P21695); Phosphatidylglycerophosphatase and protein-tyrosine phosphatase 1 (PTPMT1, Q8WUK0); 1-acyl-sn-glycerol-3-phosphate acyltransferase epsilon (AGPAT5, Q9NUQ2)

Metabolites
CDP-DG(i-13:0/18:2(9Z,11Z)); CDP-DG(i-13:0/i-12:0); CL(i-13:0/i-12:0/i-13:0/18:2(9Z,11Z)); Coenzyme A; Cytidine monophosphate; Cytidine triphosphate; Dihydroxyacetone phosphate; Glycerol 3-phosphate; Hydrogen Ion; Isododecanoyl-CoA; Isotridecanoyl-CoA; LPA(i-13:0/0:0); NAD; NADH; PA(i-13:0/i-12:0); PG(i-13:0/i-12:0); PGP(i-13:0/i-12:0); Phosphate; Pyrophosphate; Water

Reactions and transport
1. NADH + Dihydroxyacetone phosphate + Hydrogen Ion => NAD + Glycerol 3-phosphate; enzyme: Glycerol-3-phosphate dehydrogenase [NAD(+)], cytoplasmic (GPD1)
2. Isotridecanoyl-CoA + Glycerol 3-phosphate => Coenzyme A + LPA(i-13:0/0:0); enzyme: Glycerol-3-phosphate acyltransferase 1, mitochondrial (GPAM)
3. LPA(i-13:0/0:0) + Isododecanoyl-CoA => Coenzyme A + PA(i-13:0/i-12:0); enzyme: 1-acyl-sn-glycerol-3-phosphate acyltransferase epsilon (AGPAT5)
4. Cytidine triphosphate + PA(i-13:0/i-12:0) => CDP-DG(i-13:0/i-12:0) + Pyrophosphate; enzyme: Phosphatidate cytidylyltransferase 2 (CDS2); EC 2.7.7.41
5. CDP-DG(i-13:0/i-12:0) + Glycerol 3-phosphate => Cytidine monophosphate + PGP(i-13:0/i-12:0); enzyme: CDP-diacylglycerol--glycerol-3-phosphate 3-phosphatidyltransferase, mitochondrial (PGS1); EC 2.7.8.5
6. Water + PGP(i-13:0/i-12:0) => PG(i-13:0/i-12:0) + Phosphate; enzyme: Phosphatidylglycerophosphatase and protein-tyrosine phosphatase 1 (PTPMT1)
7. CDP-DG(i-13:0/18:2(9Z,11Z)) + PG(i-13:0/i-12:0) => Cytidine monophosphate + CL(i-13:0/i-12:0/i-13:0/18:2(9Z,11Z)); enzyme: Cardiolipin synthase (CRLS1)

Linked pathways
Glycolysis via Dihydroxyacetone phosphate

References
PMID 16678169, PMID 21173190, PMID 22409430, PMID 18238778, PMID 16460752, PMID 24549054, PMID 7772607, PMID 14702039, PMID 17974005